Organism: Saccharomyces cerevisiae S288C
Source: YMDB

Proteins
Probable 1-acyl-sn-glycerol-3-phosphate acyltransferase (SLC1, YDL052C, P33333); Glycerol-3-phosphate O-acyltransferase 1 (GPT1, YBL011W, P32784); Glycerol-3-phosphate O-acyltransferase 2 (GPT2, YKR067W, P36148); Lysophospholipid acyltransferase (ALE1, YOR175C, Q08548); CDP-diacylglycerol--glycerol-3-phosphate 3-phosphatidyltransferase (PGS1, YCL004W, P25578); Phosphatidate cytidylyltransferase (CDS1, YBR029C, P38221); Cardiolipin synthase (CRD1, YDL142C, Q07560); Lipase 5 (TGL5, YOR081C, Q12043); Lipase 4 (TGL4, YKR089C, P36165); Phosphatidylglycerophosphatase GEP4, mitochondrial (GEP4, YHR100C, P38812); Taz1p (N1NWI7); Cld1p (N1P9W4); Mitochondrial distribution and morphology protein 35 (MDM35, YKL053C-A, O60200); Mitochondrial distribution and morphology protein 10 (MDM10, YAL010C, P18409); Maintenance of mitochondrial morphology protein 1 (MMM1, YLL006W, P41800); Mitochondrial distribution and morphology protein 34 (MDM34, YGL219C, P53083); Phosphatidate cytidylyltransferase, mitochondrial (TAM41, YGR046W, P53230); Protein UPS1, mitochondrial (UPS1, YLR193C, Q05776); Lysophosphatidic acid:oleoyl-CoA acyltransferase 1 (LOA1, YPR139C, Q06508); Mitochondrial distribution and morphology protein 12 (MDM12, YOL009C, Q92328)

Metabolites
Coenzyme A; Glycerol 3-phosphate; Pyrophosphate; LPA(16:0/0:0); Cytidine triphosphate; Palmityl-CoA; Dihydroxyacetone phosphate; Cytidine monophosphate; NADPH; NADP; hexadec-2-enoyl-CoA; palmitoyl-CoA; hydron; water; phosphate; PA(16:0/16:1(9Z)); CL(10:0/14:0/22:0/22:1(9Z)); 1-MLCL(0:0/10:0/14:0/22:0); 2-MLCL(10:0/14:0/22:0/0:0); CDP-DG(10:0/14:0); CDP-DG(22:0/22:1(9Z)); PA(10:0/14:0); PGP(16:0/16:0); PG(16:0/16:0); Glycerone phosphate

Reactions of these enzymes among the pathway's metabolites
1. PA(10:0/14:0) + Hydrogen Ion + Cytidine triphosphate => Pyrophosphate + CDP-DG(10:0/14:0); enzyme: Phosphatidate cytidylyltransferase (CDS1), Phosphatidate cytidylyltransferase, mitochondrial (TAM41)
2. CDP-DG(10:0/14:0) + Glycerol 3-phosphate => PGP(16:0/16:0) + Hydrogen Ion + Cytidine monophosphate; enzyme: CDP-diacylglycerol--glycerol-3-phosphate 3-phosphatidyltransferase (PGS1)
3. PGP(16:0/16:0) + water => phosphate + PG(16:0/16:0); enzyme: Phosphatidylglycerophosphatase GEP4, mitochondrial (GEP4)
4. PG(16:0/16:0) + CDP-DG(22:0/22:1(9Z)) => Cytidine monophosphate + Hydrogen Ion + CL(10:0/14:0/22:0/22:1(9Z)); enzyme: Cardiolipin synthase (CRD1)
5. CL(10:0/14:0/22:0/22:1(9Z)) => 1-MLCL(0:0/10:0/14:0/22:0); enzyme: Cld1p (N1P9W4)
6. 2-MLCL(10:0/14:0/22:0/0:0) => CL(10:0/14:0/22:0/22:1(9Z)); enzyme: Taz1p (N1NWI7)

Pathway: Cardiolipin Biosynthesis CL(10:0/14:0/22:0/22:1(9Z)) (PW004231)